One subsystem of KBase model GCF_000012985.1, a genome-scale metabolic model of Hahella chejuensis KCTC 2396: 4 reactions and 3 genes.
The model file names no subsystems; reactions are grouped by the subsystem or pathway that their identifiers have in BiGG, VMH, KEGG or MetaCyc, so a group may be only a fragment of its pathway.

reaction | equation | compartment | EC | gene rule | PMID
L-Tryptophan:oxygen 2-oxidoreductase(decarboxylating) | O2 + L-Tryptophan => H2O + CO2 + Indole-3-acetamide | cytosol | 1.13.12.3 | HCH_RS08985 | -
Indole-3-acetamide amidohydrolase | H2O + Indole-3-acetamide => NH3 + Indoleacetate | cytosol | 3.5.1.4 | HCH_RS10680 | -
L-Tryptophan decarboxy-lyase | L-Tryptophan + H+ => CO2 + Tryptamine | cytosol | 4.1.1.105, 4.1.1.28 | HCH_RS03190 | -
3-(indol-3-yl)pyruvate carboxy-lyase [(2-indol-3-yl)acetaldehyde-forming] | H+ + Indolepyruvate => CO2 + Indoleacetaldehyde | cytosol | 4.1.1.43, 4.1.1.74 | HCH_RS03190 | -

Subsystem: Tryptophan metabolism